A KEGG organism pathway
Organism: Dehalococcoides mccartyi GT (Prokaryotes > Bacteria > Chloroflexota > Dehalococcoides) (part 3 of 3)
Genes are placed on KEGG's reference pathway by orthology. The organism may not use every step.

[Further reactions]
Coenzyme M 7-mercaptoheptanoylthreonine-phosphate heterodisulfide <=> Coenzyme B + Coenzyme M. Coenzyme B + Coenzyme M + 2 Reduced ferredoxin + 2 H+ <=> Coenzyme M 7-mercaptoheptanoylthreonine-phosphate heterodisulfide + 2 Oxidized ferredoxin + 2 Hydrogen (R11943, EC 1.8.98.5). Catalysed by F420-non-reducing hydrogenase large subunit: DehalGT_0550; F420-non-reducing hydrogenase small subunit: DehalGT_0549.
Anthraniloyl-CoA <=> 2-Methylquinolin-4-ol. Anthraniloyl-CoA + 2 Malonyl-CoA <=> 2-Methylquinolin-4-ol + 3 CO2 + 3 CoA (R12049, EC 2.3.1.-). Catalysed by acyl carrier protein: DehalGT_1016.
Indoleglycerol phosphate <=> Indole. Indoleglycerol phosphate <=> Indole + D-Glyceraldehyde 3-phosphate (R02340, EC 4.2.1.20). Catalysed by tryptophan synthase alpha chain: DehalGT_1187; tryptophan synthase beta chain: DehalGT_1186; tryptophan synthase beta chain: DehalGT_0871.
7,8-Dihydroneopterin 3'-triphosphate <=> 6-Carboxy-5,6,7,8-tetrahydropterin. 7,8-Dihydroneopterin 3'-triphosphate + H2O <=> 6-Carboxy-5,6,7,8-tetrahydropterin + Acetaldehyde + Triphosphate (R09959, EC 4.1.2.50). Catalysed by 6-pyruvoyltetrahydropterin/6-carboxytetrahydropterin synthase: DehalGT_1399.
Acetate <=> Acetyl-CoA. ATP + Acetate + CoA <=> AMP + Diphosphate + Acetyl-CoA (R00235, EC 6.2.1.1). Catalysed by acetyl-CoA synthetase: DehalGT_0950.
Acetyl-CoA <=> 5-Methyl-5,6,7,8-tetrahydromethanopterin. Acetyl-CoA + 5,6,7,8-Tetrahydromethanopterin <=> CoA + 5-Methyl-5,6,7,8-tetrahydromethanopterin + CO (R09096). Catalysed by acetyl-CoA decarbonylase/synthase, CODH/ACS complex subunit delta: DehalGT_0598; acetyl-CoA decarbonylase/synthase, CODH/ACS complex subunit gamma: DehalGT_0596.
CO2 <=> CO. CO + H2O + 2 Oxidized ferredoxin <=> CO2 + 2 Reduced ferredoxin + 2 H+ (R07157, EC 1.2.7.4). Catalysed by anaerobic carbon-monoxide dehydrogenase iron sulfur subunit: DehalGT_0916.
Tetrahydrofolate + Acetyl-CoA <=> CO + 5-Methyltetrahydrofolate. Tetrahydrofolate + Acetyl-CoA <=> 5-Methyltetrahydrofolate + CoA + CO (R10243, EC 2.3.1.169). Catalysed by acetyl-CoA decarbonylase/synthase, CODH/ACS complex subunit delta: DehalGT_0598; acetyl-CoA decarbonylase/synthase, CODH/ACS complex subunit gamma: DehalGT_0596; acetyl-CoA synthase: DehalGT_0597.
IMP <=> Inosine. IMP + H2O <=> Inosine + Orthophosphate (R01126, EC 3.1.3.5). Catalysed by 5'/3'-nucleotidase: DehalGT_0684.
AMP <=> Adenosine. AMP + H2O <=> Adenosine + Orthophosphate (R00183, EC 3.1.3.5). Catalysed by 5'/3'-nucleotidase: DehalGT_0684.
Ammonia <=> L-Glutamine. ATP + L-Glutamate + Ammonia <=> ADP + Orthophosphate + L-Glutamine (R00253, EC 6.3.1.2). Catalysed by glutamine synthetase: DehalGT_0906, DehalGT_1293.
(2R)-3-Sulfolactate <=> 3-Sulfopyruvate. (2R)-3-Sulfolactate + NAD+ <=> 3-Sulfopyruvate + NADH + H+ (R07136, EC 1.1.1.37). Catalysed by malate dehydrogenase: DehalGT_0392.
D-Glucose 1-phosphate <=> dTDP-glucose. dTTP + D-Glucose 1-phosphate <=> Diphosphate + dTDP-glucose (R02328, EC 2.7.7.24). Catalysed by glucose-1-phosphate thymidylyltransferase: DehalGT_0469; UDP-N-acetylglucosamine diphosphorylase / glucose-1-phosphate thymidylyltransferase / UDP-N-acetylgalactosamine diphosphorylase / glucosamine-1-phosphate N-acetyltransferase / galactosamine-1-phosphate N-acetyltransferase: DehalGT_0468.
(S)-1-Pyrroline-5-carboxylate <=> L-Proline. L-Proline + NAD+ <=> (S)-1-Pyrroline-5-carboxylate + NADH + H+ (R01248, EC 1.5.1.2). Catalysed by pyrroline-5-carboxylate reductase: DehalGT_0252.
GMP <=> Guanosine. GMP + H2O <=> Guanosine + Orthophosphate (R01227, EC 3.1.3.5). Catalysed by 5'/3'-nucleotidase: DehalGT_0684.
4-Amino-5-hydroxymethyl-2-methylpyrimidine diphosphate + 4-Methyl-5-(2-phosphooxyethyl)thiazole <=> Thiamin monophosphate. 4-Amino-5-hydroxymethyl-2-methylpyrimidine diphosphate + 4-Methyl-5-(2-phosphooxyethyl)thiazole <=> Diphosphate + Thiamin monophosphate (R03223, EC 2.5.1.3). Catalysed by thiamine-phosphate pyrophosphorylase: DehalGT_0669.
3-Phospho-D-glycerate <=> 3-Phosphonooxypyruvate. 3-Phospho-D-glycerate + NAD+ <=> 3-Phosphonooxypyruvate + NADH + H+ (R01513, EC 1.1.1.95). Catalysed by D-3-phosphoglycerate dehydrogenase / 2-oxoglutarate reductase: DehalGT_0536.
Prephenate <=> Phenylpyruvate. Prephenate <=> Phenylpyruvate + H2O + CO2 (R01373, EC 4.2.1.51). Catalysed by prephenate dehydratase: DehalGT_1354; chorismate mutase / prephenate dehydratase: DehalGT_0402.
Phenylpyruvate <=> L-Phenylalanine. L-Phenylalanine + 2-Oxoglutarate <=> Phenylpyruvate + L-Glutamate (R00694, EC 2.6.1.9). Catalysed by histidinol-phosphate aminotransferase: DehalGT_0587, DehalGT_0723.
1-Acylglycerol <=> Glycerol. 1-Acylglycerol + H2O <=> Glycerol + Fatty acid (R01351, EC 3.1.1.23). Catalysed by acylglycerol lipase: DehalGT_0177.
Phosphatidate <=> CDP-diacylglycerol. CTP + Phosphatidate <=> Diphosphate + CDP-diacylglycerol (R01799, EC 2.7.7.41). Catalysed by phosphatidate cytidylyltransferase: DehalGT_0316.
L-Arogenate <=> L-Phenylalanine. L-Arogenate <=> L-Phenylalanine + H2O + CO2 (R00691, EC 4.2.1.51). Catalysed by prephenate dehydratase: DehalGT_1354; chorismate mutase / prephenate dehydratase: DehalGT_0402.
CO <=> Acetyl-CoA. Acetyl-CoA + Tetrahydrosarcinapterin <=> CoA + 5-Methyl-H4SPT + CO (R10219). Catalysed by acetyl-CoA decarbonylase/synthase, CODH/ACS complex subunit delta: DehalGT_0598; acetyl-CoA decarbonylase/synthase, CODH/ACS complex subunit gamma: DehalGT_0596.
Hexadecanoic acid <=> Palmitoyl-CoA. ATP + Hexadecanoic acid + CoA <=> AMP + Palmitoyl-CoA + Diphosphate (R01280, EC 6.2.1.3). Catalysed by long-chain-fatty-acid---CoA ligase: DehalGT_0791, DehalGT_0870.
Ubiquinone + NADH + H+ => Ubiquinol + NAD+. Ubiquinone + NADH + H+ + 4 H+ <=> Ubiquinol + NAD+ + 4 H+ (R11945, EC 7.1.1.2). Catalysed by NADH-quinone oxidoreductase subunit A: DehalGT_0768; NADH-quinone oxidoreductase subunit C: DehalGT_0770; NADH-quinone oxidoreductase subunit D: DehalGT_0771; NADH-quinone oxidoreductase subunit E: DehalGT_0173, DehalGT_0387, DehalGT_0621, DehalGT_0742; NADH-quinone oxidoreductase subunit F: DehalGT_0174, DehalGT_0622, DehalGT_0743; NADH-quinone oxidoreductase subunit G: DehalGT_0175; NADH-quinone oxidoreductase subunit H: DehalGT_0772; NADH-quinone oxidoreductase subunit J: DehalGT_0774; NADH-quinone oxidoreductase subunit L: DehalGT_0776; NADH-quinone oxidoreductase subunit M: DehalGT_0777; NADH-quinone oxidoreductase subunit N: DehalGT_0778; NAD(P)H-quinone oxidoreductase subunit 4L: DehalGT_0775; NAD(P)H-quinone oxidoreductase subunit I: DehalGT_0773.
D-Ribose 5-phosphate <=> 5-Phospho-alpha-D-ribose 1-diphosphate. ATP + D-Ribose 5-phosphate <=> AMP + 5-Phospho-alpha-D-ribose 1-diphosphate (R01049, EC 2.7.6.1). Catalysed by ribose-phosphate pyrophosphokinase: DehalGT_0376.
Plastoquinol + Oxidized plastocyanin => Plastoquinone + Reduced plastocyanin. Plastoquinol + 2 Oxidized plastocyanin + 2 H+ <=> Plastoquinone + 2 Reduced plastocyanin + 4 H+ (R03817, EC 7.1.1.6). Catalysed by cytochrome b6-f complex iron-sulfur subunit: DehalGT_0325.
D-Ribose 5-phosphate + D-Glyceraldehyde 3-phosphate + L-Glutamine <=> Pyridoxal phosphate. D-Ribose 5-phosphate + D-Glyceraldehyde 3-phosphate + L-Glutamine <=> Pyridoxal phosphate + L-Glutamate + 3 H2O + Orthophosphate (R10089, EC 4.3.3.6). Catalysed by pyridoxal 5'-phosphate synthase pdxS subunit: DehalGT_0324; pyridoxal 5'-phosphate synthase pdxT subunit: DehalGT_0535.
Malonyl-[acyl-carrier protein] + Hexadecanoyl-[acp] <=> 3-Oxostearoyl-[acp]. Hexadecanoyl-[acp] + Malonyl-[acyl-carrier protein] <=> 3-Oxostearoyl-[acp] + Acyl-carrier protein + CO2 (R07762, EC 2.3.1.179). Catalysed by 3-oxoacyl-[acyl-carrier-protein] synthase II: DehalGT_0807.
3-Oxostearoyl-[acp] <=> (3R)-3-Hydroxyoctadecanoyl-[acyl-carrier protein]. 3-Oxostearoyl-[acp] + NADPH + H+ <=> (3R)-3-Hydroxyoctadecanoyl-[acyl-carrier protein] + NADP+ (R07763, EC 1.1.1.100). Catalysed by 3-oxoacyl-[acyl-carrier protein] reductase: DehalGT_1014.
(2E)-Octadecenoyl-[acp] <=> Octadecanoyl-[acyl-carrier protein]. (2E)-Octadecenoyl-[acp] + NADH + H+ <=> Octadecanoyl-[acyl-carrier protein] + NAD+ (R07765, EC 1.3.1.9). Catalysed by enoyl-[acyl-carrier protein] reductase I: DehalGT_1009.
CoA <=> Acyl-carrier protein. CoA + Apo-[acyl-carrier protein] <=> Adenosine 3',5'-bisphosphate + Acyl-carrier protein (R01625, EC 2.7.8.7). Catalysed by holo-[acyl-carrier protein] synthase: DehalGT_0386.
Pantetheine 4'-phosphate <=> Dephospho-CoA. Dephospho-CoA + H2O <=> Pantetheine 4'-phosphate + AMP (R03036, EC 3.6.1.9). Catalysed by nucleoside triphosphate diphosphatase: DehalGT_1429.
L-Glutamate <=> L-Glutamine. L-Glutamine + H2O <=> L-Glutamate + Ammonia (R00256, EC 3.5.1.2, 6.3.5.5). Catalysed by carbamoyl-phosphate synthase large subunit: DehalGT_0943; carbamoyl-phosphate synthase small subunit: DehalGT_0942; phosphoribosylformylglycinamidine synthase subunit PurQ / glutaminase: DehalGT_0322.
2-Oxoglutarate <=> L-Glutamate. 2 L-Glutamate + NADP+ <=> L-Glutamine + 2-Oxoglutarate + NADPH + H+ (R00114, EC 1.4.1.13). Catalysed by glutamate synthase (NADPH) small chain: DehalGT_0037.
Glycine <=> L-Threonine. L-Threonine <=> Glycine + Acetaldehyde (R00751, EC 4.1.2.48). Catalysed by threonine aldolase: DehalGT_0181.
Acetate <=> Acetyl adenylate. ATP + Acetate <=> Diphosphate + Acetyl adenylate (R00316, EC 6.2.1.1). Catalysed by acetyl-CoA synthetase: DehalGT_0950.
Acetyl adenylate <=> Acetyl-CoA. Acetyl adenylate + CoA <=> AMP + Acetyl-CoA (R00236, EC 6.2.1.1). Catalysed by acetyl-CoA synthetase: DehalGT_0950.
Acetyl phosphate <=> Acetate. Acetyl phosphate + H2O <=> Acetate + Orthophosphate (R00317, EC 3.6.1.7). Catalysed by acylphosphatase: DehalGT_0865.
D-Alanine <=> D-Alanyl-D-alanine. ATP + 2 D-Alanine <=> ADP + Orthophosphate + D-Alanyl-D-alanine (R01150, EC 6.3.2.4). Catalysed by D-alanine-D-alanine ligase: DehalGT_0564.
Oxaloacetate <=> L-Aspartate. L-Aspartate + H2O + Oxygen <=> Oxaloacetate + Ammonia + Hydrogen peroxide (R00357, EC 1.4.3.16). Catalysed by L-aspartate oxidase: DehalGT_1101.
D-Glutamate <=> D-Glutamine. D-Glutamine + H2O <=> D-Glutamate + Ammonia (R01579, EC 3.5.1.2). Catalysed by phosphoribosylformylglycinamidine synthase subunit PurQ / glutaminase: DehalGT_0322.
Glycerone phosphate <=> Methylglyoxal. Glycerone phosphate <=> Methylglyoxal + Orthophosphate (R01016, EC 4.2.3.3). Catalysed by methylglyoxal synthase: DehalGT_0166, DehalGT_1371.
GTP <=> GMP. GTP + H2O <=> GMP + Diphosphate (R00426, EC 3.6.1.9). Catalysed by nucleoside triphosphate diphosphatase: DehalGT_1429.
GTP <=> Guanosine 3'-diphosphate 5'-triphosphate. ATP + GTP <=> AMP + Guanosine 3'-diphosphate 5'-triphosphate (R00429, EC 2.7.6.5). Catalysed by GTP diphosphokinase / guanosine-3',5'-bis(diphosphate) 3'-diphosphatase: DehalGT_0005.
Guanosine 3',5'-bis(diphosphate) <=> GDP. Guanosine 3',5'-bis(diphosphate) + H2O <=> GDP + Diphosphate (R00336, EC 3.1.7.2). Catalysed by GTP diphosphokinase / guanosine-3',5'-bis(diphosphate) 3'-diphosphatase: DehalGT_0005.
Guanine <=> GMP. GMP + Diphosphate <=> Guanine + 5-Phospho-alpha-D-ribose 1-diphosphate (R01229, EC 2.4.2.8). Catalysed by hypoxanthine phosphoribosyltransferase: DehalGT_0638, DehalGT_0679.
Xanthine <=> Xanthosine 5'-phosphate. Xanthosine 5'-phosphate + Diphosphate <=> Xanthine + 5-Phospho-alpha-D-ribose 1-diphosphate (R02142, EC 2.4.2.8). Catalysed by hypoxanthine phosphoribosyltransferase: DehalGT_0638, DehalGT_0679.
Xanthosine 5'-phosphate <=> Xanthosine. Xanthosine 5'-phosphate + H2O <=> Xanthosine + Orthophosphate (R02719, EC 3.1.3.5). Catalysed by 5'/3'-nucleotidase: DehalGT_0684.
dGTP <=> dGMP. dGTP + H2O <=> dGMP + Diphosphate (R01855, EC 3.6.1.-). Catalysed by XTP/dITP diphosphohydrolase: DehalGT_0966.
dGTP <=> Deoxyguanosine. dGTP + H2O <=> Deoxyguanosine + Triphosphate (R01856, EC 3.1.5.1). Catalysed by dGTPase: DehalGT_0491, DehalGT_1006.
Deoxyguanosine <=> dGMP. dGMP + H2O <=> Deoxyguanosine + Orthophosphate (R01968, EC 3.1.3.5). Catalysed by 5'/3'-nucleotidase: DehalGT_0684.
Tetrahydrofolate <=> 10-Formyltetrahydrofolate. 10-Formyltetrahydrofolate + H2O <=> Formate + Tetrahydrofolate (R00944, EC 3.5.1.10). Catalysed by formyltetrahydrofolate deformylase: DehalGT_0978.
Tetrahydrofolate <=> 10-Formyltetrahydrofolate. L-Methionyl-tRNA + 10-Formyltetrahydrofolate <=> Tetrahydrofolate + N-Formylmethionyl-tRNA (R03940, EC 2.1.2.9). Catalysed by methionyl-tRNA formyltransferase: DehalGT_1434.
Tetrahydrofolate <=> 5,10-Methenyltetrahydrofolate. 5'-Phosphoribosylglycinamide + 5,10-Methenyltetrahydrofolate + H2O <=> 5'-Phosphoribosyl-N-formylglycinamide + Tetrahydrofolate (R04326, EC 2.1.2.2). Catalysed by phosphoribosylglycinamide formyltransferase 1: DehalGT_0609.
Adenylyl sulfate <=> P1,P4-Bis(5'-adenosyl)tetraphosphate. Adenylyl sulfate + ATP <=> Sulfate + P1,P4-Bis(5'-adenosyl)tetraphosphate (R01618, EC 2.7.7.53). Catalysed by ATP adenylyltransferase: DehalGT_1409.
P1,P4-Bis(5'-adenosyl)tetraphosphate <=> ADP. ADP + ATP <=> Orthophosphate + P1,P4-Bis(5'-adenosyl)tetraphosphate (R00126, EC 2.7.7.53). Catalysed by ATP adenylyltransferase: DehalGT_1409.
ATP <=> AMP. ATP + H2O <=> AMP + Diphosphate (R00087, EC 3.6.1.9). Catalysed by nucleoside triphosphate diphosphatase: DehalGT_1429.
dADP <=> dAMP. ATP + dAMP <=> ADP + dADP (R01547, EC 2.7.4.3). Catalysed by adenylate kinase: DehalGT_0435.
dAMP <=> Deoxyadenosine. dAMP + H2O <=> Deoxyadenosine + Orthophosphate (R02088, EC 3.1.3.5). Catalysed by 5'/3'-nucleotidase: DehalGT_0684.
Cob(I)yrinate a,c diamide <=> Adenosyl cobyrinate a,c diamide. Cob(I)yrinate a,c diamide + ATP <=> Adenosyl cobyrinate a,c diamide + Triphosphate (R05220, EC 2.5.1.17). Catalysed by cob(I)alamin adenosyltransferase: DehalGT_0964.
Hypoxanthine <=> Adenine. Adenine + H2O <=> Hypoxanthine + Ammonia (R01244, EC 3.5.4.2). Catalysed by adenine deaminase: DehalGT_0678.
IMP <=> Hypoxanthine. IMP + Diphosphate <=> Hypoxanthine + 5-Phospho-alpha-D-ribose 1-diphosphate (R01132, EC 2.4.2.8). Catalysed by hypoxanthine phosphoribosyltransferase: DehalGT_0638, DehalGT_0679.
Dimethylallyl diphosphate <=> tRNA containing 6-isopentenyladenosine. Dimethylallyl diphosphate + tRNA adenine <=> Diphosphate + tRNA containing 6-isopentenyladenosine (R01122, EC 2.5.1.75). Catalysed by tRNA dimethylallyltransferase: DehalGT_0632.
2-Oxobutanoate <=> Propanoyl-CoA. 2 Oxidized ferredoxin + 2-Oxobutanoate + CoA <=> 2 Reduced ferredoxin + Propanoyl-CoA + CO2 + 2 H+ (R01199, EC 1.2.7.1). Catalysed by pyruvate ferredoxin oxidoreductase alpha subunit: DehalGT_0619; pyruvate ferredoxin oxidoreductase beta subunit: DehalGT_0620; pyruvate ferredoxin oxidoreductase delta subunit: DehalGT_0618; pyruvate ferredoxin oxidoreductase gamma subunit: DehalGT_0617.
D-Fructose 1-phosphate <=> Glycerone phosphate. D-Fructose 1-phosphate <=> Glycerone phosphate + D-Glyceraldehyde (R02568, EC 4.1.2.13). Catalysed by fructose 1,6-bisphosphate aldolase/phosphatase: DehalGT_0965.
beta-D-Glucose <=> beta-D-Glucose 6-phosphate. ATP + beta-D-Glucose <=> ADP + beta-D-Glucose 6-phosphate (R01600, EC 2.7.1.2). Catalysed by glucokinase: DehalGT_0049.
CTP <=> CMP. CTP + H2O <=> CMP + Diphosphate (R00515, EC 3.6.1.9, 3.6.1.-). Catalysed by nucleoside triphosphate diphosphatase: DehalGT_1429; nucleoside triphosphate pyrophosphatase: DehalGT_0903.
CMP <=> Cytidine. CMP + H2O <=> Cytidine + Orthophosphate (R00511, EC 3.1.3.5). Catalysed by 5'/3'-nucleotidase: DehalGT_0684.
dUDP <=> dUMP. ATP + dUMP <=> ADP + dUDP (R02098, EC 2.7.4.9). Catalysed by dTMP kinase: DehalGT_0665.
dUMP <=> dCMP. dCMP + H2O <=> dUMP + Ammonia (R01663, EC 3.5.4.12). Catalysed by dCMP deaminase: DehalGT_0356.
L-Lysine <=> (3S)-3,6-Diaminohexanoate (R00461, EC 5.4.3.2). Catalysed by lysine 2,3-aminomutase: DehalGT_0266, DehalGT_0563.
L-Serine <=> 5,10-Methylenetetrahydromethanopterin. L-Serine + 5,6,7,8-Tetrahydromethanopterin <=> 5,10-Methylenetetrahydromethanopterin + Glycine + H2O (R09099, EC 2.1.2.1). Catalysed by glycine hydroxymethyltransferase: DehalGT_0377.
Hydroxyproline <=> L-1-Pyrroline-3-hydroxy-5-carboxylate. Hydroxyproline + NAD+ <=> L-1-Pyrroline-3-hydroxy-5-carboxylate + NADH + H+ (R03291, EC 1.5.1.2). Catalysed by pyrroline-5-carboxylate reductase: DehalGT_0252.
Hydroxyproline <=> L-1-Pyrroline-3-hydroxy-5-carboxylate. Hydroxyproline + NADP+ <=> L-1-Pyrroline-3-hydroxy-5-carboxylate + NADPH + H+ (R03293, EC 1.5.1.2). Catalysed by pyrroline-5-carboxylate reductase: DehalGT_0252.
UMP <=> UTP. UTP + H2O <=> UMP + Diphosphate (R00662, EC 3.6.1.9, 3.6.1.-). Catalysed by nucleoside triphosphate diphosphatase: DehalGT_1429; nucleoside triphosphate pyrophosphatase: DehalGT_0903.
UMP <=> Uridine. UMP + H2O <=> Uridine + Orthophosphate (R00963, EC 3.1.3.5). Catalysed by 5'/3'-nucleotidase: DehalGT_0684.
UMP <=> Uracil. UMP + Diphosphate <=> Uracil + 5-Phospho-alpha-D-ribose 1-diphosphate (R00966, EC 2.4.2.9). Catalysed by pyrimidine operon attenuation protein / uracil phosphoribosyltransferase: DehalGT_0939.
Thiamin diphosphate <=> Thiamin triphosphate. Thiamin diphosphate + ADP <=> Thiamin triphosphate + AMP (R11319, EC 2.7.4.3). Catalysed by adenylate kinase: DehalGT_0435.
1-Phosphatidyl-D-myo-inositol <=> Phosphatidyl-myo-inositol monomannoside. GDP-D-mannose + 1-Phosphatidyl-D-myo-inositol <=> GDP + Phosphatidyl-myo-inositol monomannoside (R12038, EC 2.4.1.345). Catalysed by phosphatidyl-myo-inositol alpha-mannosyltransferase: DehalGT_0822.
Menaquinone <=> Menaquinol. Menaquinone + H+ + NADH <=> Menaquinol + NAD+ (R02964, EC 1.6.5.2). Catalysed by NAD(P)H dehydrogenase (quinone): DehalGT_1331.
2-Polyprenyl-6-methoxy-1,4-benzoquinone <=> 2-Polyprenyl-3-methyl-6-methoxy-1,4-benzoquinone. 2-Polyprenyl-6-methoxy-1,4-benzoquinone + S-Adenosyl-L-methionine <=> 2-Polyprenyl-3-methyl-6-methoxy-1,4-benzoquinone + S-Adenosyl-L-homocysteine (R08774). Catalysed by demethylmenaquinone methyltransferase / 2-methoxy-6-polyprenyl-1,4-benzoquinol methylase: DehalGT_0341, DehalGT_0342.
L-Aspartate 4-semialdehyde <=> L-Homocysteine. Hydrogen sulfide + L-Aspartate 4-semialdehyde + 2 Reduced ferredoxin + 2 H+ <=> L-Homocysteine + H2O + 2 Oxidized ferredoxin (R12505, EC 2.8.1.16). Catalysed by L-aspartate semialdehyde sulfurtransferase: DehalGT_0766; L-aspartate semialdehyde sulfurtransferase ferredoxin: DehalGT_0765.
UDP-glucose <=> D-Glucose 1-phosphate. UDP-glucose + H2O <=> UMP + D-Glucose 1-phosphate (R00287, EC 3.6.1.9). Catalysed by nucleoside triphosphate diphosphatase: DehalGT_1429.
Adenosyl cobyrinate hexaamide <=> Adenosyl cobinamide. Adenosyl cobyrinate hexaamide + (R)-1-Aminopropan-2-ol <=> Adenosyl cobinamide + H2O (R05226, EC 3.5.1.90). Catalysed by adenosylcobinamide hydrolase: DehalGT_0585.
Phenylacetyl-CoA <=> Phenylacetic acid. Phenylacetyl-CoA + H2O <=> Phenylacetic acid + CoA (R09840, EC 3.1.2.-). Catalysed by acyl-CoA thioesterase: DehalGT_0782.
Formylanthranilate <=> Anthranilate. Formylanthranilate + H2O <=> Formate + Anthranilate (R00988, EC 3.5.1.9). Catalysed by arylformamidase: DehalGT_0575.
Nicotinate D-ribonucleotide <=> Nicotinate. Nicotinate D-ribonucleotide + Diphosphate + ADP + Orthophosphate <=> Nicotinate + 5-Phospho-alpha-D-ribose 1-diphosphate + ATP + H2O + H+ (R01724, EC 6.3.4.21). Catalysed by nicotinate phosphoribosyltransferase: DehalGT_1136.
Nicotinate D-ribonucleotide <=> Deamino-NAD+. Deamino-NAD+ + H2O <=> AMP + Nicotinate D-ribonucleotide (R03004, EC 3.6.1.9). Catalysed by nucleoside triphosphate diphosphatase: DehalGT_1429.
Nicotinate D-ribonucleotide <=> Nicotinate D-ribonucleoside. Nicotinate D-ribonucleotide + H2O <=> Nicotinate D-ribonucleoside + Orthophosphate (R03346, EC 3.1.3.5). Catalysed by 5'/3'-nucleotidase: DehalGT_0684.
NAD+ <=> NADP+. ATP + NAD+ <=> ADP + NADP+ (R00104, EC 2.7.1.23). Catalysed by NAD+ kinase: DehalGT_0399.
dGDP <=> dGMP. ATP + dGMP <=> ADP + dGDP (R02090, EC 2.7.4.8). Catalysed by guanylate kinase: DehalGT_0034.
L-Alanine <=> Pyruvate. L-Alanine + NAD+ + H2O <=> Pyruvate + Ammonia + NADH + H+ (R00396, EC 1.4.1.1). Catalysed by alanine dehydrogenase: DehalGT_0161.
Formate <=> CO2. Formate + NAD+ <=> H+ + CO2 + NADH (R00519, EC 1.17.1.9). Catalysed by formate dehydrogenase major subunit: DehalGT_0247; formate dehydrogenase iron-sulfur subunit: DehalGT_0143.
Indole <=> L-Tryptophan. L-Serine + Indole <=> L-Tryptophan + H2O (R00674, EC 4.2.1.20). Catalysed by tryptophan synthase alpha chain: DehalGT_1187; tryptophan synthase beta chain: DehalGT_1186; tryptophan synthase beta chain: DehalGT_0871.
2-Dehydro-3-deoxy-D-gluconate <=> (4S)-4,6-Dihydroxy-2,5-dioxohexanoate. 2-Dehydro-3-deoxy-D-gluconate + NAD+ <=> (4S)-4,6-Dihydroxy-2,5-dioxohexanoate + NADH + H+ (R01542, EC 1.1.1.127). Catalysed by 2-dehydro-3-deoxy-D-gluconate 5-dehydrogenase: DehalGT_0627.
O-Phospho-L-serine <=> L-Cysteine. O-Phospho-L-serine + Hydrogen sulfide <=> L-Cysteine + Orthophosphate (R07274, EC 2.5.1.47). Catalysed by cysteine synthase: DehalGT_0918.
dTTP <=> dTMP. dTTP + H2O <=> dTMP + Diphosphate (R11323, EC 3.6.1.9, 3.6.1.-). Catalysed by nucleoside triphosphate diphosphatase: DehalGT_1429; nucleoside triphosphate pyrophosphatase: DehalGT_0903.
Thymidine <=> dTMP. dTMP + H2O <=> Thymidine + Orthophosphate (R01569, EC 3.1.3.5). Catalysed by 5'/3'-nucleotidase: DehalGT_0684.
Biotin <=> Biotinyl-5'-AMP. ATP + Biotin <=> Diphosphate + Biotinyl-5'-AMP (R01074, EC 6.3.4.15). Catalysed by BirA family transcriptional regulator, biotin operon repressor / biotin---[acetyl-CoA-carboxylase] ligase: DehalGT_0729.
Biotinyl-5'-AMP <=> Holo-[carboxylase]. Biotinyl-5'-AMP + Apo-[carboxylase] <=> AMP + Holo-[carboxylase] (R05145, EC 6.3.4.15). Catalysed by BirA family transcriptional regulator, biotin operon repressor / biotin---[acetyl-CoA-carboxylase] ligase: DehalGT_0729.
Molybdoenzyme molybdenum cofactor <=> Guanylyl molybdenum cofactor. Molybdoenzyme molybdenum cofactor + GTP <=> Guanylyl molybdenum cofactor + Diphosphate (R11581, EC 2.7.7.77). Catalysed by molybdenum cofactor guanylyltransferase: DehalGT_0130.
Propanoate <=> Propanoyl-CoA. ATP + Propanoate + CoA <=> AMP + Diphosphate + Propanoyl-CoA (R00925, EC 6.2.1.1). Catalysed by acetyl-CoA synthetase: DehalGT_0950.
5-Hydroxy-N-formylkynurenine <=> 5-Hydroxykynurenine. 5-Hydroxy-N-formylkynurenine + H2O <=> 5-Hydroxykynurenine + Formate (R04911, EC 3.5.1.9). Catalysed by arylformamidase: DehalGT_0575.
sn-Glycerol 3-phosphate <=> Glycerone phosphate. sn-Glycerol 3-phosphate + NAD+ <=> Glycerone phosphate + NADH + H+ (R00842, EC 1.1.1.94). Catalysed by glycerol-3-phosphate dehydrogenase (NAD(P)+): DehalGT_1115.
sn-Glycerol 3-phosphate <=> Glycerone phosphate. sn-Glycerol 3-phosphate + NADP+ <=> Glycerone phosphate + NADPH + H+ (R00844, EC 1.1.1.94). Catalysed by glycerol-3-phosphate dehydrogenase (NAD(P)+): DehalGT_1115.
sn-Glycerol 3-phosphate <=> 1-Acyl-sn-glycerol 3-phosphate. Acyl phosphate + sn-Glycerol 3-phosphate <=> 1-Acyl-sn-glycerol 3-phosphate + Orthophosphate (R12241, EC 2.3.1.275). Catalysed by acyl phosphate:glycerol-3-phosphate acyltransferase: DehalGT_0008, DehalGT_0809, DehalGT_1114, DehalGT_1405.
D-Glucose 6-phosphate <=> D-Glucose. ATP + D-Glucose <=> ADP + D-Glucose 6-phosphate (R00299, EC 2.7.1.2). Catalysed by glucokinase: DehalGT_0049.
D-Glucose 6-phosphate <=> D-Fructose 6-phosphate (R00771, EC 5.3.1.9). Catalysed by glucose/mannose-6-phosphate isomerase: DehalGT_0448.
D-Glucose 6-phosphate <=> 1D-myo-Inositol 3-phosphate (R07324, EC 5.5.1.4). Catalysed by myo-inositol-1-phosphate synthase: DehalGT_0823.
Cys-Gly <=> Glycine + L-Cysteine. Cys-Gly + H2O <=> L-Cysteine + Glycine (R00899, EC 3.4.11.1). Catalysed by leucyl aminopeptidase: DehalGT_0867.
R-S-Cysteinylglycine <=> S-Substituted L-cysteine. R-S-Cysteinylglycine + H2O <=> S-Substituted L-cysteine + Glycine (R04951, EC 3.4.11.1). Catalysed by leucyl aminopeptidase: DehalGT_0867.
L-Fuculose 1-phosphate <=> Glycerone phosphate. L-Fuculose 1-phosphate <=> Glycerone phosphate + (S)-Lactaldehyde (R02262, EC 4.1.2.17). Catalysed by L-fuculose-phosphate aldolase: DehalGT_1433.
ITP <=> IMP. ITP + H2O <=> IMP + Diphosphate (R00720, EC 3.6.1.66). Catalysed by XTP/dITP diphosphohydrolase: DehalGT_0966; nucleoside triphosphate diphosphatase: DehalGT_1429.
ITP <=> IDP. ATP + IDP <=> ADP + ITP (R00722, EC 2.7.4.6). Catalysed by nucleoside-diphosphate kinase: DehalGT_0337.
D-Sorbitol <=> D-Fructose. D-Sorbitol + NAD+ <=> D-Fructose + NADH + H+ (R00875, EC 1.1.1.14). Catalysed by L-iditol 2-dehydrogenase: DehalGT_0153.
D-Ribose <=> D-Ribose 5-phosphate. ATP + D-Ribose <=> ADP + D-Ribose 5-phosphate (R01051, EC 2.7.1.15). Catalysed by ribokinase: DehalGT_0608.
ADP-ribose <=> D-Ribose 5-phosphate. ADP-ribose + H2O <=> AMP + D-Ribose 5-phosphate (R01054, EC 3.6.1.13, 3.6.1.-). Catalysed by ADP-ribose diphosphatase: DehalGT_0397.
Acyl-[acyl-carrier protein] <=> trans-2,3-Dehydroacyl-[acyl-carrier protein]. Acyl-[acyl-carrier protein] + NADP+ <=> trans-2,3-Dehydroacyl-[acyl-carrier protein] + NADPH + H+ (R01404, EC 1.3.1.10). Catalysed by enoyl-[acyl-carrier protein] reductase I: DehalGT_1009.
Cob(I)alamin <=> Cobamide coenzyme. ATP + Cob(I)alamin <=> Triphosphate + Cobamide coenzyme (R01492, EC 2.5.1.17). Catalysed by cob(I)alamin adenosyltransferase: DehalGT_0964.
Deoxycytidine <=> dCMP. dCMP + H2O <=> Deoxycytidine + Orthophosphate (R01664, EC 3.1.3.5). Catalysed by 5'/3'-nucleotidase: DehalGT_0684.
(R)-S-Lactoylglutathione <=> (R)-Lactate. (R)-S-Lactoylglutathione + H2O <=> Glutathione + (R)-Lactate (R01736, EC 3.1.2.6). Catalysed by hydroxyacylglutathione hydrolase: DehalGT_0672.
Nicotinamide-beta-riboside <=> Nicotinamide D-ribonucleotide. Nicotinamide D-ribonucleotide + H2O <=> Nicotinamide-beta-riboside + Orthophosphate (R02323, EC 3.1.3.5). Catalysed by 5'/3'-nucleotidase: DehalGT_0684.
Nicotinamide D-ribonucleotide <=> NAD+. NAD+ + H2O <=> AMP + Nicotinamide D-ribonucleotide (R00103, EC 3.6.1.9). Catalysed by nucleoside triphosphate diphosphatase: DehalGT_1429.
Nicotinamide D-ribonucleotide <=> NAD+. ATP + Nicotinamide D-ribonucleotide <=> Diphosphate + NAD+ (R00137, EC 2.7.7.18). Catalysed by nicotinate-nucleotide adenylyltransferase: DehalGT_0003.
Deoxyuridine <=> dUMP. dUMP + H2O <=> Deoxyuridine + Orthophosphate (R02102, EC 3.1.3.5). Catalysed by 5'/3'-nucleotidase: DehalGT_0684.
beta-D-Fructose 6-phosphate <=> alpha-D-Glucose 6-phosphate. alpha-D-Glucose 6-phosphate <=> beta-D-Fructose 6-phosphate (R02740, EC 5.3.1.9). Catalysed by glucose/mannose-6-phosphate isomerase: DehalGT_0448.
2-Deoxy-D-ribose 5-phosphate <=> Deoxyribose. 2-Deoxy-D-ribose 5-phosphate + ADP <=> Deoxyribose + ATP (R02750, EC 2.7.1.15). Catalysed by ribokinase: DehalGT_0608.
3-Oxoacyl-[acyl-carrier protein] <=> (3R)-3-Hydroxyacyl-[acyl-carrier protein]. (3R)-3-Hydroxyacyl-[acyl-carrier protein] + NADP+ <=> 3-Oxoacyl-[acyl-carrier protein] + NADPH + H+ (R02767, EC 1.1.1.100). Catalysed by 3-oxoacyl-[acyl-carrier protein] reductase: DehalGT_1014.
XTP <=> Xanthosine 5'-phosphate. XTP + H2O <=> Xanthosine 5'-phosphate + Diphosphate (R02720, EC 3.6.1.66). Catalysed by XTP/dITP diphosphohydrolase: DehalGT_0966.
Pantetheine <=> Pantetheine 4'-phosphate. ATP + Pantetheine <=> ADP + Pantetheine 4'-phosphate (R02971, EC 2.7.1.33). Catalysed by type III pantothenate kinase: DehalGT_0369.
Reduced coenzyme F420 <=> Coenzyme F420. Coenzyme F420 + Hydrogen <=> Reduced coenzyme F420 (R03025, EC 1.12.98.1). Catalysed by coenzyme F420 hydrogenase subunit delta: DehalGT_0551.
2',3'-Cyclic AMP <=> 3'-AMP. 2',3'-Cyclic AMP + H2O <=> 3'-AMP (R03537, EC 3.1.4.16). Catalysed by 2',3'-cyclic-nucleotide 2'-phosphodiesterase: DehalGT_1403.
3'-AMP <=> Adenosine. 3'-AMP + H2O <=> Adenosine + Orthophosphate (R01562, EC 3.1.3.6). Catalysed by 5'/3'-nucleotidase: DehalGT_0684.
2',3'-Cyclic UMP <=> 3'-UMP. 2',3'-Cyclic UMP + H2O <=> 3'-UMP (R03538, EC 3.1.4.16). Catalysed by 2',3'-cyclic-nucleotide 2'-phosphodiesterase: DehalGT_1403.
3'-UMP <=> Uridine. 3'-UMP + H2O <=> Uridine + Orthophosphate (R01877, EC 3.1.3.6). Catalysed by 5'/3'-nucleotidase: DehalGT_0684.
Carbamate <=> Carbamoyl phosphate. ATP + Carbamate <=> ADP + Carbamoyl phosphate (R01395, EC 6.3.5.5). Catalysed by carbamoyl-phosphate synthase large subunit: DehalGT_0943; carbamoyl-phosphate synthase small subunit: DehalGT_0942.
D-Allose 6-phosphate <=> D-Allulose 6-phosphate (R09030, EC 5.3.1.6). Catalysed by ribose 5-phosphate isomerase B: DehalGT_0577.
Phylloquinone <=> Phylloquinol. Phylloquinone + NADH + H+ <=> Phylloquinol + NAD+ (R03816, EC 1.6.5.2). Catalysed by NAD(P)H dehydrogenase (quinone): DehalGT_1331.
2',3'-Cyclic CMP <=> 3'-CMP. 2',3'-Cyclic CMP + H2O <=> 3'-CMP (R03929, EC 3.1.4.16). Catalysed by 2',3'-cyclic-nucleotide 2'-phosphodiesterase: DehalGT_1403.
3'-CMP <=> Cytidine. 3'-CMP + H2O <=> Cytidine + Orthophosphate (R02370, EC 3.1.3.6). Catalysed by 5'/3'-nucleotidase: DehalGT_0684.
L-Selenomethionine <=> Selenomethionyl-tRNA(Met). ATP + L-Selenomethionine + tRNA(Met) <=> AMP + Diphosphate + Selenomethionyl-tRNA(Met) (R04773, EC 6.1.1.10). Catalysed by methionyl-tRNA synthetase: DehalGT_0331.
2',3'-Cyclic GMP <=> Guanosine 3'-phosphate. 2',3'-Cyclic GMP + H2O <=> Guanosine 3'-phosphate (R05135, EC 3.1.4.16). Catalysed by 2',3'-cyclic-nucleotide 2'-phosphodiesterase: DehalGT_1403.
Guanosine 3'-phosphate <=> Guanosine. Guanosine 3'-phosphate + H2O <=> Guanosine + Orthophosphate (R02148, EC 3.1.3.6). Catalysed by 5'/3'-nucleotidase: DehalGT_0684.
L-Allothreonine <=> Glycine. L-Allothreonine <=> Glycine + Acetaldehyde (R06171, EC 4.1.2.48). Catalysed by threonine aldolase: DehalGT_0181.
(S)-2-Aminobutanoate <=> 2-Oxobutanoate. (S)-2-Aminobutanoate + 2-Oxoglutarate <=> 2-Oxobutanoate + L-Glutamate (R10991, EC 2.6.1.42). Catalysed by branched-chain amino acid aminotransferase: DehalGT_0009.
Acyl-[acyl-carrier protein] <=> Acyl phosphate. Acyl-[acyl-carrier protein] + Orthophosphate <=> Acyl phosphate + Acyl-carrier protein (R12240, EC 2.3.1.274). Catalysed by phosphate acyltransferase: DehalGT_0482.
Acyl-[acyl-carrier protein] + Malonyl-[acyl-carrier protein] <=> 3-Oxoacyl-[acyl-carrier protein] + CO2 + Acyl-carrier protein (R02768, EC 2.3.1.179). Catalysed by 3-oxoacyl-[acyl-carrier-protein] synthase II: DehalGT_0807.

[Other genes on the map]
DehalGT_0499: ATP synthase F1, alpha subunit [K02111; EC 7.1.2.2, 7.2.2.1]
DehalGT_0501: ATP synthase F1, beta subunit [K02112; EC 7.1.2.2, 7.2.2.1]
DehalGT_0498: ATP synthase F1, delta subunit [K02113]
DehalGT_0502: ATP synthase F1, epsilon subunit [K02114]
DehalGT_0500: ATP synthase F1, gamma subunit [K02115]

This pathway is Metabolic pathways - Dehalococcoides mccartyi GT.
KEGG pathway deg01100

[Modules complete in this genome]
Lysine biosynthesis, DAP aminotransferase pathway, aspartate => lysine (M00527)
Valine/isoleucine biosynthesis, pyruvate => valine / 2-oxobutanoate => isoleucine (M00019)
Cysteine biosynthesis, serine => cysteine (M00021)
Tryptophan biosynthesis, chorismate => tryptophan (M00023)
Ornithine biosynthesis, glutamate => ornithine (M00028)
Adenine ribonucleotide biosynthesis, IMP => ADP,ATP (M00049)
Guanine ribonucleotide biosynthesis, IMP => GDP,GTP (M00050)
Pyrimidine ribonucleotide biosynthesis, UMP => UDP/UTP,CDP/CTP (M00052)
beta-Oxidation, acyl-CoA synthesis (M00086)
C1-unit interconversion, prokaryotes (M00140)
PRPP biosynthesis, ribose-5P => PRPP (M00005)
Pentose phosphate pathway, non-oxidative phase, fructose-6P => ribose-5P (M00007)
Proline biosynthesis, glutamate => proline (M00015)
Coenzyme A biosynthesis, pantothenate => CoA (M00120)
Cobalamin biosynthesis, cobyrinate a,c-diamide => cobalamin (M00122)
F-type ATPase, prokaryotes and chloroplasts (M00157)
Leucine biosynthesis, 2-oxoisovalerate => 2-oxoisocaproate (M00432)
Pyruvate oxidation, pyruvate => acetyl-CoA (M00307)
Arginine biosynthesis, ornithine => arginine (M00844)
UDP-GlcNAc biosynthesis, prokaryotes, Fru-6P => UDP-GlcNAc (M00909)
Pyridoxal phosphate biosynthesis, R5P + glyceraldehyde-3P + glutamine => pyridoxal-P (M00916)

[Related pathways]
Glycolysis / Gluconeogenesis; Citrate cycle (TCA cycle); Pentose phosphate pathway; Pentose and glucuronate interconversions; Fructose and mannose metabolism; Fatty acid biosynthesis; Ubiquinone and other terpenoid-quinone biosynthesis; Oxidative phosphorylation; Arginine biosynthesis; Purine metabolism; Pyrimidine metabolism; Alanine, aspartate and glutamate metabolism; Glycine, serine and threonine metabolism; Monobactam biosynthesis; Cysteine and methionine metabolism; Valine, leucine and isoleucine degradation; Valine, leucine and isoleucine biosynthesis; Lysine biosynthesis; Arginine and proline metabolism; Carbapenem biosynthesis; Histidine metabolism; Phenylalanine metabolism; Tryptophan metabolism; Phenylalanine, tyrosine and tryptophan biosynthesis; Novobiocin biosynthesis; beta-Alanine metabolism; Selenocompound metabolism; D-Amino acid metabolism; Glutathione metabolism; Starch and sucrose metabolism; Amino sugar and nucleotide sugar metabolism; Streptomycin biosynthesis; O-Antigen nucleotide sugar biosynthesis; Exopolysaccharide biosynthesis; Peptidoglycan biosynthesis; Glycerolipid metabolism; Inositol phosphate metabolism; Glycerophospholipid metabolism; Pyruvate metabolism; Glyoxylate and dicarboxylate metabolism; Nitrotoluene degradation; Propanoate metabolism; Butanoate metabolism; C5-Branched dibasic acid metabolism; One carbon pool by folate; Methane metabolism; Carbon fixation by Calvin cycle; Other carbon fixation pathways; Thiamine metabolism; Riboflavin metabolism; Vitamin B6 metabolism; Nicotinate and nicotinamide metabolism; Pantothenate and CoA biosynthesis; Biotin metabolism; Folate biosynthesis; Porphyrin metabolism; Terpenoid backbone biosynthesis; Nitrogen metabolism; Sulfur metabolism
